One subsystem of Pseudomonas putida KT2440 merged with RP_model_1_4 (brsynth/rptools), a genome-scale metabolic model of Pseudomonas putida KT2440: 4 reactions and 5 genes.

1. R243773E7, EC 5.1.3.1
   D-ribulose 5-phosphate <=> D-xylulose 5-phosphate  (cytoplasm)
   Genes: Q88QS3_PSEPK

2. R435A649E, EC 5.4.2.1, 5.4.2.11, 5.4.2.12
   3-phospho-D-glycerate <=> 2-phospho-D-glycerate  (cytoplasm)
   Genes: GPMI_PSEPK

3. RD3DAA704, EC 4.2.1.11
   2-phospho-D-glycerate <=> H2O + phosphoenolpyruvate  (cytoplasm)
   Genes: ENO_PSEPK

4. RC978DBA, EC 2.7.1.40
   H(+) + ADP + phosphoenolpyruvate => pyruvate + ATP  (cytoplasm)
   Genes: Q88EZ9_PSEPK or Q88N54_PSEPK

Genes: Q88QS3_PSEPK, GPMI_PSEPK, Q88EZ9_PSEPK, Q88N54_PSEPK, ENO_PSEPK

Subsystem: metacyc:Rubisco shunt